One subsystem of Lactobacillus aviarius strain UMNLAv7 (Tjmoutinho/Lactobacillus), a genome-scale metabolic model of Ligilactobacillus aviarius: 21 reactions and 25 genes.
The model file names no subsystems; reactions are grouped by the subsystem or pathway that their identifiers have in BiGG, VMH, KEGG or MetaCyc, so a group may be only a fragment of its pathway.

- Oxaloacetate + ITP <=> CO2 + Phosphoenolpyruvate + IDP in the cytosol. ITP:oxaloacetate carboxy-lyase (adding ITP; phosphoenolpyruvate-forming) (EC 4.1.1.32), encoded by 1606__SBML_DOT8SBML_DOT__peg_._203.
- ATP + Pyruvate <=> ADP + Phosphoenolpyruvate + H+ in the cytosol. ATP:pyruvate 2-O-phosphotransferase (EC 2.7.1.40), encoded by 1606__SBML_DOT8SBML_DOT__peg_._136.
- 2-Phospho-D-glycerate <=> H2O + Phosphoenolpyruvate in the cytosol. 2-phospho-D-glycerate hydro-lyase (phosphoenolpyruvate-forming) (EC 4.2.1.11), encoded by 1606__SBML_DOT8SBML_DOT__peg_._320 or 1606__SBML_DOT8SBML_DOT__peg_._729.
- H2O + Salicin-6P => beta-D-Glucose 6-phosphate + Saligenin in the cytosol. Salicin 6-phosphate glucohydrolase (EC 3.2.1.86), encoded by 1606__SBML_DOT8SBML_DOT__peg_._15 or 1606__SBML_DOT8SBML_DOT__peg_._15.
- beta-D-Glucose 6-phosphate <=> D-fructose-6-phosphate in the cytosol. beta-D-Glucose 6-phosphate ketol-isomerase (EC 5.3.1.9), encoded by 1606__SBML_DOT8SBML_DOT__peg_._1231.
- ATP + beta-D-Glucose <=> ADP + H+ + beta-D-Glucose 6-phosphate in the cytosol. ATP:beta-D-glucose 6-phosphotransferase (EC 2.7.1.1, 2.7.1.2), encoded by 1606__SBML_DOT8SBML_DOT__peg_._212.
- D-glucose-6-phosphate <=> beta-D-Glucose 6-phosphate in the cytosol. alpha-D-Glucose 6-phosphate ketol-isomerase (EC 5.1.3.15, 5.3.1.9), encoded by 1606__SBML_DOT8SBML_DOT__peg_._1231.
- NAD + Phosphate + Glyceraldehyde3-phosphate <=> NADH + H+ + 1,3-Bisphospho-D-glycerate in the cytosol. D-Glyceraldehyde-3-phosphate:NAD+ oxidoreductase(phosphorylating) (EC 1.2.1.12, 1.2.1.59), encoded by 1606__SBML_DOT8SBML_DOT__peg_._1181 or 1606__SBML_DOT8SBML_DOT__peg_._323 or 1606__SBML_DOT8SBML_DOT__peg_._384 or 1606__SBML_DOT8SBML_DOT__peg_._746 or 1606__SBML_DOT8SBML_DOT__peg_._85.
- ATP + 3-Phosphoglycerate <=> ADP + 1,3-Bisphospho-D-glycerate in the cytosol. ATP:3-phospho-D-glycerate 1-phosphotransferase (EC 2.7.2.3), encoded by 1606__SBML_DOT8SBML_DOT__peg_._322.
- H+ + 1,3-Bisphospho-D-glycerate <=> DPG in the cytosol. 3-phospho-D-glycerate 1,2-phosphomutase (EC 5.4.2.1, 5.4.2.4), encoded by 1606__SBML_DOT8SBML_DOT__peg_._1222.
- Oxaloacetate + GTP => CO2 + GDP + Phosphoenolpyruvate in the cytosol. GTP:oxaloacetate carboxy-lyase (adding GTP;phosphoenolpyruvate-forming) (EC 4.1.1.32), encoded by 1606__SBML_DOT8SBML_DOT__peg_._203.
- NAD + L-Lactate <=> NADH + Pyruvate + H+ in the cytosol. (S)-Lactate:NAD+ oxidoreductase (EC 1.1.1.27), encoded by 1606__SBML_DOT8SBML_DOT__peg_._1538 or 1606__SBML_DOT8SBML_DOT__peg_._1538.
- Pyruvate + TPP + H+ => CO2 + 2-Hydroxyethyl-ThPP in the cytosol. pyruvate:thiamin diphosphate acetaldehydetransferase (decarboxylating) (EC 1.2.4.1, 2.2.1.6, 4.1.1.1), encoded by 1606__SBML_DOT8SBML_DOT__peg_._14 or (1606__SBML_DOT8SBML_DOT__peg_._178 and 1606__SBML_DOT8SBML_DOT__peg_._179) or 1606__SBML_DOT8SBML_DOT__peg_._14.
- Lipoamide + 2-Hydroxyethyl-ThPP <=> TPP + S-Acetyldihydrolipoamide in the cytosol. 2-(alpha-Hydroxyethyl)thiamine diphosphate:lipoamide (EC 1.2.4.1), encoded by 1606__SBML_DOT8SBML_DOT__peg_._178 and 1606__SBML_DOT8SBML_DOT__peg_._179.
- TPP + Acetaldehyde <=> 2-Hydroxyethyl-ThPP in the cytosol. rxn00544 (EC 4.1.1.1), encoded by 1606__SBML_DOT8SBML_DOT__peg_._14 or 1606__SBML_DOT8SBML_DOT__peg_._14.
- Acetyl-CoA + Dihydrolipoamide <=> CoA + S-Acetyldihydrolipoamide in the cytosol. acetyl-CoA:enzyme N6-(dihydrolipoyl)lysine S-acetyltransferase (EC 2.3.1.12), encoded by 1606__SBML_DOT8SBML_DOT__peg_._177.
- Glyceraldehyde3-phosphate <=> Glycerone-phosphate in the cytosol. D-glyceraldehyde-3-phosphate aldose-ketose-isomerase (EC 5.3.1.1), encoded by 1606__SBML_DOT8SBML_DOT__peg_._321.
- H2O + Arbutin-6P => Quinol + beta-D-Glucose 6-phosphate in the cytosol. Arbutin 6-phosphate glucohydrolase (EC 3.2.1.86), encoded by 1606__SBML_DOT8SBML_DOT__peg_._15 or 1606__SBML_DOT8SBML_DOT__peg_._15.
- 2-Phospho-D-glycerate <=> 3-Phosphoglycerate in the cytosol. 2-Phospho-D-glycerate 2,3-phosphomutase (EC 5.4.2.1, 5.4.2.11, 5.4.2.12), encoded by 1606__SBML_DOT8SBML_DOT__peg_._1350 or 1606__SBML_DOT8SBML_DOT__peg_._642 or 1606__SBML_DOT8SBML_DOT__peg_._710.
- Glucose-1-phosphate <=> D-glucose-6-phosphate in the cytosol. alpha-D-Glucose 1-phosphate 1,6-phosphomutase (EC 5.4.2.2, 5.4.2.5), encoded by 1606__SBML_DOT8SBML_DOT__peg_._561.
- D-Glucose <=> beta-D-Glucose in the cytosol. D-glucose 1-epimerase (EC 5.1.3.3), encoded by 1606__SBML_DOT8SBML_DOT__peg_._638.

Genes: 1606__SBML_DOT8SBML_DOT__peg_._178, 1606__SBML_DOT8SBML_DOT__peg_._179, 1606__SBML_DOT8SBML_DOT__peg_._203, 1606__SBML_DOT8SBML_DOT__peg_._14, 1606__SBML_DOT8SBML_DOT__peg_._136, 1606__SBML_DOT8SBML_DOT__peg_._15, 1606__SBML_DOT8SBML_DOT__peg_._1181, 1606__SBML_DOT8SBML_DOT__peg_._323, 1606__SBML_DOT8SBML_DOT__peg_._384, 1606__SBML_DOT8SBML_DOT__peg_._746, 1606__SBML_DOT8SBML_DOT__peg_._85, 1606__SBML_DOT8SBML_DOT__peg_._1231, 1606__SBML_DOT8SBML_DOT__peg_._1538, 1606__SBML_DOT8SBML_DOT__peg_._321, 1606__SBML_DOT8SBML_DOT__peg_._177, 1606__SBML_DOT8SBML_DOT__peg_._212, 1606__SBML_DOT8SBML_DOT__peg_._322, 1606__SBML_DOT8SBML_DOT__peg_._1350, 1606__SBML_DOT8SBML_DOT__peg_._642, 1606__SBML_DOT8SBML_DOT__peg_._710, 1606__SBML_DOT8SBML_DOT__peg_._320, 1606__SBML_DOT8SBML_DOT__peg_._729, 1606__SBML_DOT8SBML_DOT__peg_._1222, 1606__SBML_DOT8SBML_DOT__peg_._561, 1606__SBML_DOT8SBML_DOT__peg_._638

Subsystem: Glycolysis / Gluconeogenesis